One subsystem of Ectocarpus_Saccharina_orthofinder (natJimenez/eukaryo_methods), a genome-scale metabolic model of an organism or community that the file does not name: 3 reactions and 9 genes.

- ATP + D-glucopyranose -> D-glucopyranose 6-phosphate + ADP + H+ in the cytosol. hexokinase, encoded by (CBN79253.1) or (CBN76574.1) or (CBJ27916.1).
- α-D-glucopyranose 1-phosphate <-> D-glucopyranose 6-phosphate in the cytosol. phosphoglucomutase, encoded by (CBN79734.1) or (CBJ29496.1) or (CBJ48481.1) or (CBJ31711.1).
- D-glucono-1,5-lactone + H2O -> H+ + D-gluconate in the cytosol. gluconolactonase, encoded by (CBJ26783.1) or (CBN77148.1) or (CBJ26783.1).

Subsystem: glucose and glucose-1-phosphate degradation